One subsystem of Bacteroides fragilis 638R (maitevs/proyecto_redes), a genome-scale metabolic model of Bacteroides fragilis 638R: 97 reactions and 83 genes.
The model file names no subsystems; reactions are grouped by the subsystem or pathway that their identifiers have in BiGG, VMH, KEGG or MetaCyc, so a group may be only a fragment of its pathway.

reaction | equation | compartment | EC | gene rule | PMID
Pyridoxal Kinase | ATP-energy + Pyridoxal => ADP + Proton + Pyridoxal 5-phosphate | cytosol | 2.7.1.35 | 862962_26_peg_3551 | -
Adenosylcobyric acid synthase (glutamine-hydrolysing) | Adenosyl cobyrinate diamide + 4 ATP-energy + 4 L-glutamine + 4 Water => Adenosyl-cobyric acid + 4 ADP + 4 L-glutamate + 4 Proton + 4 Hydrogenphosphate | cytosol | 6.3.5.10 | 862962_26_peg_2547 | -
Dihydrofolate synthase | ATP-energy + Dihydropteroate + L-glutamate => ADP + 7,8-Dihydrofolate + Proton + Hydrogenphosphate | cytosol | 6.3.2.12, 6.3.2.17 | 862962_26_peg_2948 and 862962_26_peg_2948 | -
Dihydrofolate Reductase | 7,8-Dihydrofolate + Proton + Nicotinamide adenine dinucleotide phosphate - reduced <=> Nicotinamide adenine dinucleotide phosphate + 5,6,7,8-Tetrahydrofolate | cytosol | 1.5.1.3 | 862962_26_peg_1390 or 862962_26_peg_3693 or 862962_26_peg_4624 | -
Glutamyl-tRNA synthetase | ATP-energy + L-glutamate + TRNA (Glu) => AMP + L-Glutamyl-tRNA(Glu) + Diphosphate | cytosol | 6.1.1, 6.1.1.17, 6.1.1.24 | 862962_26_peg_4244 | -
Glutamyl-tRNA reductase | L-Glutamyl-tRNA(Glu) + Proton + Nicotinamide adenine dinucleotide phosphate - reduced => L-Glutamate 1-semialdehyde + Nicotinamide adenine dinucleotide phosphate + TRNA (Glu) | cytosol | 1.2.1.70 | - | -
Glutamate-1-semialdehyde aminotransferase | L-Glutamate 1-semialdehyde <=> 5-Amino-4-oxopentanoate | cytosol | 5.4.3.8 | 862962_26_peg_3920 | -
Porphobilinogen Synthase | 2 5-Amino-4-oxopentanoate => Proton + 2 Water + Porphobilinogen | cytosol | 4.2.1.24 | - | -
Hydroxymethylbilane Synthase | Water + 4 Porphobilinogen => Hydroxymethylbilane + 4 Ammonium | cytosol | 2.5.1.61, 4.3.1.8 | - | -
Uroporphyrinogen-Iii Synthase | Hydroxymethylbilane => Water + Uroporphyrinogen III | cytosol | 4.2.1.75 | - | -
Uroporphyrinogen methyltransferase | 2 S-Adenosyl-L-methionine + Uroporphyrinogen III => 2 Proton + 2 S-Adenosyl-L-homocysteine + Dihydrosirohydrochlorin | cytosol | 2.1.1.107 | - | -
Sirohydrochlorin dehydrogenase (NAD) | Dihydrosirohydrochlorin + Nicotinamide adenine dinucleotide => Proton + Nicotinamide adenine dinucleotide - reduced + Sirohydrochlorin | cytosol | 1.3.1.76 | - | -
Sirohydrochlorin ferrochelatase | Fe2+ + Sirohydrochlorin => 2 Proton + Siroheme | cytosol | 4.99.1.4 | - | -
O-Phospho-4-hydroxy-L-threonine:2-oxoglutarate aminotransferase | L-glutamate + 2-Oxo-3-hydroxy-4-phosphobutanoate <=> 2-Oxoglutarate + O-Phospho-4-hydroxy-L-threonine | cytosol | 2.6.1.52 | 862962_26_peg_2176 | -
4-Hydroxy-L-threonine synthase | Water + O-Phospho-4-hydroxy-L-threonine => 4-Hydroxy-L-threonine + Hydrogenphosphate | cytosol | 4.2.3, 4.2.3.1 | 862962_26_peg_625 | -
Pyridoxine 5-phosphate synthase | 1-deoxy-D-xylulose 5-phosphate + Nicotinamide adenine dinucleotide + O-Phospho-4-hydroxy-L-threonine => Carbon dioxide + Proton + 2 Water + Nicotinamide adenine dinucleotide - reduced + Pyridoxine 5-phosphate + Hydrogenphosphate | cytosol | - | 862962_26_peg_3962 | -
Pyridoxine 5-phosphate oxidase (anaerboic | Nicotinamide adenine dinucleotide + Pyridoxine 5-phosphate => Proton + Nicotinamide adenine dinucleotide - reduced + Pyridoxal 5-phosphate | cytosol | - | 862962_26_peg_1481 | -
Cobinamide adenyltransferase | ATP-energy + Cobinamide + Proton <=> Adenosyl cobinamide + Triphosphate(5-) | cytosol | 2.5.1.17 | 862962_26_peg_4312 or 862962_26_peg_2557 | -
Adenosyl cobinamide kinase | Adenosyl cobinamide + ATP-energy => Adenosyl cobinamide phosphate + ADP + Proton | cytosol | 2.7.1.156 | 862962_26_peg_2541 | -
Adenosyl cobinamide phosphate guanyltransferase | Adenosyl cobinamide phosphate + GTP + Proton => Adenosine-GDP-cobinamide + Diphosphate | cytosol | 2.7.7.62 | 862962_26_peg_2541 | -
Adenosylcobalamin 5-phosphate synthase | Adenosine-GDP-cobinamide + N1-(alpha-D-ribosyl)-5,6-dimethylbenzimidazole => Adenosylcobalamin + GMP + Proton | cytosol | 2.7.8.26 | 862962_26_peg_2543 | -
Cob(I)alamin adenosyltransferase | ATP-energy + Cob(I)alamin + Proton <=> Adenosylcobalamin + Triphosphate(5-) | cytosol | 2.5.1.17 | 862962_26_peg_4312 or 862962_26_peg_2557 | -
Chorismate pyruvate lyase | Chorismate => 4-hydroxybenzoate + Pyruvate | cytosol | 4.1.3.40 | - | -
Hydroxybenzoate octaprenyltransferase | All-trans-Octaprenyl diphosphate + 4-hydroxybenzoate => Diphosphate + 3-Octaprenyl-4-hydroxybenzoate + Proton | cytosol | 2.5.1.39 | - | -
Octaprenyl-hydroxybenzoate decarboxylase | 3-Octaprenyl-4-hydroxybenzoate + Proton => 2-Octaprenylphenol + Carbon dioxide | cytosol | 4.1.1.98 | - | -
2-Octaprenylphenol hydroxylase (anaerobic) | 2-Octaprenylphenol + 2 ATP-energy + 3 Water + Nicotinamide adenine dinucleotide => 2-Octaprenyl-6-hydroxyphenol + 2 ADP + 3 Proton + Nicotinamide adenine dinucleotide - reduced + 2 Hydrogenphosphate | cytosol | - | - | -
2-octaprenyl-6-hydroxyphenol methylase | 2-Octaprenyl-6-hydroxyphenol + S-Adenosyl-L-methionine => 2-Octaprenyl-6-methoxyphenol + S-Adenosyl-L-homocysteine + Proton | cytosol | 2.1.1.222 | - | -
2-octaprenyl-6-methoxyphenol hydroxylase (anaerobic) | 2-Octaprenyl-6-methoxyphenol + 2 ATP-energy + 3 Water + Nicotinamide adenine dinucleotide => 2-Octaprenyl-6-methoxy-1,4-benzoquinol + 2 ADP + 3 Proton + Nicotinamide adenine dinucleotide - reduced + 2 Hydrogenphosphate | cytosol | - | - | -
2-Octaprenyl-6-methoxy-benzoquinol methylase | 2-Octaprenyl-6-methoxy-1,4-benzoquinol + S-Adenosyl-L-methionine => 2-Octaprenyl-3-methyl-6-methoxy- 1,4-benzoquinol + S-Adenosyl-L-homocysteine + Proton | cytosol | 2.1.1.201 | - | -
2-Octaprenyl-3-methyl-6-methoxy-1,4-benzoquinol hydroxylase (anaerobic) | 2-Octaprenyl-3-methyl-6-methoxy- 1,4-benzoquinol + 2 ATP-energy + 3 Water + Nicotinamide adenine dinucleotide => 2-Octaprenyl-3-methyl-5-hydroxy-6-methoxy-1,4-benzoquinol + 2 ADP + 3 Proton + Nicotinamide adenine dinucleotide - reduced + 2 Hydrogenphosphate | cytosol | - | - | -
3-Dimethylubiquinonol 3-methyltransferase | 2-Octaprenyl-3-methyl-5-hydroxy-6-methoxy-1,4-benzoquinol + S-Adenosyl-L-methionine => S-Adenosyl-L-homocysteine + Proton + Ubiquinol-8 | cytosol | 2.1.1.64 | - | -
1-deoxy-D-xylulose 5-phosphate synthase | Glyceraldehyde 3-phosphate + Proton + Pyruvate => Carbon dioxide + 1-deoxy-D-xylulose 5-phosphate | cytosol | 2.2.1.7 | 862962_26_peg_4354 or 862962_26_peg_874 | -
Thiazole phosphate synthesis | ATP-energy + L-cysteine + 1-deoxy-D-xylulose 5-phosphate + L-tyrosine => 4-Hydroxy-benzyl alcohol + 4-Methyl-5-(2-phosphoethyl)-thiazole + L-alanine + AMP + Carbon dioxide + Water + Diphosphate | cytosol | - | 862962_26_peg_2625 and 862962_26_peg_2621 and (862962_26_peg_2624 or 862962_26_peg_3887) and 862962_26_peg_2619 | -
Thiamine-phosphate diphosphorylase | 2-Methyl-4-amino-5-hydroxymethylpyrimidine diphosphate + 4-Methyl-5-(2-phosphoethyl)-thiazole + Proton => Diphosphate + Thiamin monophosphate | cytosol | 2.5.1.3 | 862962_26_peg_2626 or 862962_26_peg_2620 | -
Thiamine-phosphate kinase | ATP-energy + Thiamin monophosphate => ADP + Thiamine diphosphate | cytosol | 2.7.4.16 | 862962_26_peg_3430 | -
8-amino-7-oxononanoate synthase | L-alanine + Proton + Pimeloyl-CoA <=> 8-Amino-7-oxononanoate + Carbon dioxide + Coenzyme A | cytosol | 2.3.1.47 | 862962_26_peg_1624 or 862962_26_peg_2022 | -
Adenosylmethionine-8-amino-7-oxononanoate transaminase | 8-Amino-7-oxononanoate + S-Adenosyl-L-methionine <=> S-Adenosyl-4-methylthio-2-oxobutanoate + 7,8-Diaminononanoate | cytosol | 2.6.1.62 | 862962_26_peg_1625 | -
Dethiobiotin synthase | ATP-energy + Carbon dioxide + 7,8-Diaminononanoate => ADP + Dethiobiotin + 3 Proton + Hydrogenphosphate | cytosol | 6.3.3.3 | 862962_26_peg_1622 | -
Biotin synthase | S-Adenosyl-L-methionine + Dethiobiotin + Sulfur => Biotin + 5-Deoxyadenosine + Proton + L-methionine | cytosol | 2.8.1.6 | 862962_26_peg_1625 | -
5-deoxyadenosine nuclosidase | 5-Deoxyadenosine + Water => 5-deoxyribose + Adenine | cytosol | - | - | -
Precorrin-2 C20-methyltransferase | S-Adenosyl-L-methionine + Cobalt-precorrin 2 => S-Adenosyl-L-homocysteine + Cobalt-precorrin 3 + Proton | cytosol | 2.1.1.151 | 862962_26_peg_2348 | -
Precorrin-3B C17-methyltransferase | S-Adenosyl-L-methionine + Cobalt-precorrin 3 => S-Adenosyl-L-homocysteine + Cobalt-precorrin 4 | cytosol | 2.1.1.131 | 862962_26_peg_2574 | -
Precorrin-6A reductase | Cobalt-precorrin 6 + Proton + Nicotinamide adenine dinucleotide phosphate - reduced => Cobalt-dihydro-precorrin 6 + Nicotinamide adenine dinucleotide phosphate | cytosol | 1.3.1.54 | 862962_26_peg_2577 | -
Oxygen Independent coproporphyrinogen-III oxidase | 2 S-Adenosyl-L-methionine + Coproporphyrinogen III => 2 Carbon dioxide + 2 5-Deoxyadenosine + 2 L-methionine + Protoporphyrinogen IX | cytosol | 1.3.98.3, 1.3.99.22 | 862962_26_peg_1979 | -
3-methyl-2-oxobutanoate hydroxymethyltransferase | 3-methyl-2-oxobutanoate + Water + 5,10-Methylenetetrahydrofolate => 2-Dehydropantoate + 5,6,7,8-Tetrahydrofolate | cytosol | 2.1.2.11 | 862962_26_peg_2321 | -
Guanosine-3,5-bis(diphosphate) 3-diphosphatase | Water + Guanosine 3,5-bis(diphosphate) => GDP + Diphosphate | cytosol | 3.1.7.2 | 862962_26_peg_762 | -
Acyl-carrier protein synthase | Apoprotein [Acyl Carrier Protein] + Coenzyme A => Acyl carrier protein + Proton + Adenosine 3,5-bismonophosphate(4-) | cytosol | 2.7.8.7 | - | -
4-amino-4-deoxychorismate synthase | Chorismate + L-glutamine => 4-amino-4-deoxychorismate + L-glutamate | cytosol | 2.6.1.85 | 862962_26_peg_2398 or 862962_26_peg_2758 or 862962_26_peg_2758 | -
4-aminobenzoate synthase | 4-amino-4-deoxychorismate => 4-Aminobenzoate + Proton + Pyruvate | cytosol | 4.1.3.38 | 862962_26_peg_2399 | -
Dihydropteroate synthase | 4-Aminobenzoate + 6-hydroxymethyl-dihydropterin pyrophosphate => Dihydropteroate + Diphosphate | cytosol | 2.5.1.15 | 862962_26_peg_474 | -
5-amino-6-(5-phosphoribosylamino)uracil reductase | 5-Amino-6-(5-phosphoribosylamino)uracil + Proton + Nicotinamide adenine dinucleotide phosphate - reduced => 5-Amino-6-(5-phosphoribitylamino)uracil + Nicotinamide adenine dinucleotide phosphate | cytosol | 1.1.1.193 | 862962_26_peg_531 | -
Pyrimidine phosphatase | 5-Amino-6-(5-phosphoribitylamino)uracil + Water => 4-(1-D-ribitylamino)-5-aminouracil + Hydrogenphosphate | cytosol | 3.1.3.-, 3.1.3.104 | - | -
Riboflavin synthase | 4-(1-D-ribitylamino)-5-aminouracil + 3,4-dihydroxy-2-butanone 4-phosphate => 2 Water + Hydrogenphosphate + 6,7-Dimethyl-8-(1-D-ribityl)lumazine + Proton | cytosol | 2.5.1.78, 2.5.1.9 | 862962_26_peg_953 | -
Riboflavin synthase | 2 6,7-Dimethyl-8-(1-D-ribityl)lumazine + 2 Proton => Riboflavin + 4-(1-D-ribitylamino)-5-aminouracil | cytosol | 2.5.1.9 | 862962_26_peg_2860 | -
Riboflavin Kinase | ATP-energy + Riboflavin => ADP + FMN + Proton | cytosol | 2.7.1.26 | 862962_26_peg_4414 and 862962_26_peg_4414 | -
FMN reductase | FMN + Proton + Nicotinamide adenine dinucleotide phosphate - reduced => Reduced FMN + Nicotinamide adenine dinucleotide phosphate | cytosol | 1.5.1.-, 1.5.1.38, 1.5.1.39 | 862962_26_peg_3838 or 862962_26_peg_2182 or 862962_26_peg_3118 | -
FMN Adenylyltransferase | ATP-energy + FMN => Diphosphate + Flavin adenine dinucleotide oxidized | cytosol | 2.7.7.2 | 862962_26_peg_4414 and 862962_26_peg_4414 | -
Aspartate 1-Decarboxylase | L-aspartate + Proton => Beta-alanine + Carbon dioxide | cytosol | 4.1.1.11, 4.1.1.15 | 862962_26_peg_1005 | -
Pantothenate synthase | Beta-alanine + ATP-energy + (R)-Pantoate => AMP + Proton + (R)-Pantothenate + Diphosphate | cytosol | 6.3.2.1 | 862962_26_peg_1004 | -
Pantothenate Kinase | ATP-energy + (R)-Pantothenate => D-4-Phosphopantothenate + ADP + Proton | cytosol | 2.7.1.33 | 862962_26_peg_1072 | -
3,4-Dihydroxy-2-butanone-4-phosphate synthase | D-ribulose 5-phosphate(2-) => 3,4-dihydroxy-2-butanone 4-phosphate + Formate + Proton | cytosol | 4.1.99.12 | 862962_26_peg_608 and (862962_26_peg_608 or 862962_26_peg_1139) | -
Dephospho Coenzyme A Kinase | ATP-energy + Dephospho-CoA => ADP + Coenzyme A + Proton | cytosol | 2.7.1.24 | 862962_26_peg_1232 | -
Erythrose 4-phosphate dehydrogenase | D-Erythrose 4-phosphate + Water + Nicotinamide adenine dinucleotide <=> 4-Phospho-D-erythronate + 2 Proton + Nicotinamide adenine dinucleotide - reduced | cytosol | 1.2.1.72 | 862962_26_peg_963 | -
Erythronate 4-phosphate (4per) dehydrogenase | 4-Phospho-D-erythronate + Nicotinamide adenine dinucleotide <=> Proton + Nicotinamide adenine dinucleotide - reduced + 2-Oxo-3-hydroxy-4-phosphobutanoate | cytosol | 1.1.1.290 | 862962_26_peg_171 | -
GTP Cyclohydrolase I | GTP + Water => 7,8-dihydroneopterin 3-triphosphate(4-) + Formate + Proton | cytosol | 3.5.4.16 | 862962_26_peg_3959 | -
GTP diphosphokinase | ATP-energy + GTP => AMP + Guanosine 3-diphosphate 5-triphosphate + Proton | cytosol | 2.7.6.5 | 862962_26_peg_762 or 862962_26_peg_2324 | -
Hydroxyethylthiazole kinase | 4-Methyl-5-(2-hydroxyethyl)-thiazole + ATP-energy => 4-Methyl-5-(2-phosphoethyl)-thiazole + ADP + Proton | cytosol | 2.7.1.50 | 862962_26_peg_2786 | -
2-C-methyl-D-erythritol 4-phosphate cytidylyltransferase | 2-C-methyl-D-erythritol 4-phosphate + CTP + Proton => 4-(cytidine 5-diphospho)-2-C-methyl-D-erythritol + Diphosphate | cytosol | 2.7.7.60 | 862962_26_peg_3967 | -
4-(cytidine 5-diphospho)-2-C-methyl-D-erythritol kinase | 4-(cytidine 5-diphospho)-2-C-methyl-D-erythritol + ATP-energy => 2-phospho-4-(cytidine 5-diphospho)-2-C-methyl-D-erythritol + ADP + Proton | cytosol | 2.7.1.148 | 862962_26_peg_2677 | -
2-C-methyl-D-erythritol 2,4-cyclodiphosphate synthase | 2-phospho-4-(cytidine 5-diphospho)-2-C-methyl-D-erythritol => 2-C-methyl-D-erythritol 2,4-cyclodiphosphate + CMP | cytosol | 4.6.1.12 | 862962_26_peg_4013 | -
2C-methyl-D-erythritol 2,4 cyclodiphosphate dehydratase | 2-C-methyl-D-erythritol 2,4-cyclodiphosphate + Nicotinamide adenine dinucleotide - reduced => 1-hydroxy-2-methyl-2-(E)-butenyl 4-diphosphate + Water + Nicotinamide adenine dinucleotide | cytosol | - | 862962_26_peg_4434 | -
1-hydroxy-2-methyl-2-(E)-butenyl 4-diphosphate reductase (dmpp) | Nicotinamide adenine dinucleotide - reduced + 1-hydroxy-2-methyl-2-(E)-butenyl 4-diphosphate + 2 Proton => Water + Nicotinamide adenine dinucleotide + Dimethylallyl diphosphate | cytosol | 1.17.1.2 | 862962_26_peg_3705 | -
Isopentenyl-Diphosphate D-Isomerase | Isopentenyl diphosphate <=> Dimethylallyl diphosphate | cytosol | 5.3.3.2 | 862962_26_peg_3877 | -
Dimethylallyltranstransferase | Dimethylallyl diphosphate + Isopentenyl diphosphate => Diphosphate + Geranyl diphosphate + Proton | cytosol | 2.5.1.1 | (862962_26_peg_91 or 862962_26_peg_3702) and 862962_26_peg_91 and (862962_26_peg_91 or 862962_26_peg_3702) and (862962_26_peg_91 or 862962_26_peg_3702) | -
Geranyltranstransferase | Geranyl diphosphate + Isopentenyl diphosphate => Farnesyl diphosphate + Diphosphate | cytosol | 2.5.1.10 | (862962_26_peg_91 or 862962_26_peg_3702) and 862962_26_peg_91 and (862962_26_peg_91 or 862962_26_peg_3702) and (862962_26_peg_91 or 862962_26_peg_3702) | -
1-hydroxy-2-methyl-2-(E)-butenyl 4-diphosphate reductase (ipdp) | Proton + 1-hydroxy-2-methyl-2-(E)-butenyl 4-diphosphate + Nicotinamide adenine dinucleotide - reduced => Water + Isopentenyl diphosphate + Nicotinamide adenine dinucleotide | cytosol | 1.17.1.2 | 862962_26_peg_3705 | -
NAD Kinase | ATP-energy + Nicotinamide adenine dinucleotide => ADP + Proton + Nicotinamide adenine dinucleotide phosphate | cytosol | 2.7.1.23 | 862962_26_peg_3973 | -
NAD synthase (nh3) | ATP-energy + Deamino-NAD+ + Ammonium => AMP + Proton + Nicotinamide adenine dinucleotide + Diphosphate | cytosol | 6.3.1.5, 6.3.5.1 | 862962_26_peg_3123 | -
Phosphopantothenoylcysteine Decarboxylase | N-((R)-4-Phosphopantothenoyl)-L-cysteine + Proton => Carbon dioxide + Pantetheine 4-phosphate | cytosol | 4.1.1.36 | 862962_26_peg_2953 and 862962_26_peg_2953 | -
6-hydroxymethyl-dihydropterin pyrophosphokinase | 6-hydroxymethyl dihydropterin + ATP-energy => 6-hydroxymethyl-dihydropterin pyrophosphate + AMP + Proton | cytosol | 2.7.6.3 | 862962_26_peg_2380 or 862962_26_peg_58 | -
L-aspartate oxidase | L-aspartate + O2 => Proton + Hydrogen peroxide + Iminoaspartate | cytosol | 1.4.3.16 | 862962_26_peg_21 | -
Quinolinate synthase | Dihydroxyacetone phosphate + Iminoaspartate => 2 Water + Hydrogenphosphate + Quinolinate(2-) | cytosol | 2.5.1.72 | 862962_26_peg_4747 | -
Nicotinate-Nucleotide Diphosphorylase (Carboxylating) | 2 Proton + 5-Phospho-alpha-D-ribose 1-diphosphate + Quinolinate(2-) => Carbon dioxide + Nicotinate-D-ribonucleotide + Diphosphate | cytosol | 2.4.2.19 | 862962_26_peg_1495 | -
Nicotinate-nucleotide dimethylbenzimidazole phosphoribosyltransferase | 5,6-Dimethylbenzimidazole + Nicotinate-D-ribonucleotide => N1-(5-Phospho-alpha-D-ribosyl)-5,6-dimethylbenzimidazole + Proton + Nicotinate | cytosol | 2.4.2.21 | 862962_26_peg_2542 | -
Alpha-ribazole 5-phosphate phosphatase | N1-(5-Phospho-alpha-D-ribosyl)-5,6-dimethylbenzimidazole + Water => Hydrogenphosphate + N1-(alpha-D-ribosyl)-5,6-dimethylbenzimidazole | cytosol | 3.1.3.73 | 862962_26_peg_2544 | -
Isochorismate synthase | Chorismate <=> Isochorismate | cytosol | 5.4.4.2 | 862962_26_peg_1330 or 862962_26_peg_1330 | -
Isochorismatase | Water + Isochorismate => 2,3-Dihydro-2,3-dihydroxybenzoate + Pyruvate | cytosol | 3.3.2.1 | 862962_26_peg_3490 or 862962_26_peg_2054 | -
Pyridoxamine Kinase | ATP-energy + Pyridoxamine => ADP + Proton + Pyridoxamine 5-phosphate | cytosol | 2.7.1.35 | 862962_26_peg_3551 | -
Pyridoxine Kinase | ATP-energy + Pyridoxine => ADP + Proton + Pyridoxine 5-phosphate | cytosol | 2.7.1.35 | 862962_26_peg_3551 | -
O-succinylbenzoate-CoA synthase | 2-Succinyl-6-hydroxy-2,4-cyclohexadiene-1-carboxylate => Water + O-Succinylbenzoate | cytosol | 4.2.1.113 | 862962_26_peg_1334 | -
O-succinylbenzoate-CoA ligase | ATP-energy + Coenzyme A + O-Succinylbenzoate => AMP + Diphosphate + O-Succinylbenzoyl-CoA | cytosol | 6.2.1.26 | 862962_26_peg_1335 | -
Naphthoate synthase | O-Succinylbenzoyl-CoA => Coenzyme A + 1,4-Dihydroxy-2-naphthoate | cytosol | 4.1.3.36 | 862962_26_peg_1333 | -
1,4-dihydroxy-2-naphthoate octaprenyltransferase | All-trans-Octaprenyl diphosphate + 1,4-Dihydroxy-2-naphthoate => Carbon dioxide + Diphosphate + 2-Demethylmenaquinol 8 | cytosol | 2.5.1.74 | 862962_26_peg_3668 | -
1,4-dihydroxy-2-naphthoate octaprenyltransferase | 1,4-Dihydroxy-2-naphthoate + All-trans-Octaprenyl diphosphate => 2-Demethylmenaquinone 8 + Carbon dioxide + Proton + Diphosphate | cytosol | - | - | -
4-amino-2-methyl-5-phosphomethylpyrimidine synthetase | 5-amino-1-(5-phospho-D-ribosyl)imidazole + Water + Nicotinamide adenine dinucleotide => 4-Amino-2-methyl-5-phosphomethylpyrimidine + 2 Formate + 3 Proton + Nicotinamide adenine dinucleotide - reduced | cytosol | - | - | -
Phosphomethylpyrimidine kinase | 4-Amino-2-methyl-5-phosphomethylpyrimidine + ATP-energy => 2-Methyl-4-amino-5-hydroxymethylpyrimidine diphosphate + ADP | cytosol | 2.7.4.7 | - | -
Thiamine kinase | ATP-energy + Thiamin => ADP + Proton + Thiamin monophosphate | cytosol | 2.7.1.89 | - | -

Genes: 862962_26_peg_3551, 862962_26_peg_3877, 862962_26_peg_2541, 862962_26_peg_2547, 862962_26_peg_2543, 862962_26_peg_4312, 862962_26_peg_2557, 862962_26_peg_2348, 862962_26_peg_2574, 862962_26_peg_2577, 862962_26_peg_2542, 862962_26_peg_2544, 862962_26_peg_3838, 862962_26_peg_2182, 862962_26_peg_3118, 862962_26_peg_1979, 862962_26_peg_2321, 862962_26_peg_1004, 862962_26_peg_762, 862962_26_peg_625, 862962_26_peg_2399, 862962_26_peg_2398, 862962_26_peg_2758, 862962_26_peg_1625, 862962_26_peg_1624, 862962_26_peg_2022, 862962_26_peg_531, 862962_26_peg_1005, 862962_26_peg_2677, 862962_26_peg_608, 862962_26_peg_1139, 862962_26_peg_1622, 862962_26_peg_1390, 862962_26_peg_3693, 862962_26_peg_4624, 862962_26_peg_2948, 862962_26_peg_91, 862962_26_peg_3702, 862962_26_peg_3705, 862962_26_peg_1232, 862962_26_peg_4354, 862962_26_peg_874, 862962_26_peg_963, 862962_26_peg_4414, 862962_26_peg_3920, 862962_26_peg_4244, 862962_26_peg_3959, 862962_26_peg_2324, 862962_26_peg_2786, 862962_26_peg_4434, 862962_26_peg_4013, 862962_26_peg_3967, 862962_26_peg_3973, 862962_26_peg_3123, 862962_26_peg_1495, 862962_26_peg_2176, 862962_26_peg_1072, 862962_26_peg_2953, 862962_26_peg_4747, 862962_26_peg_953, 862962_26_peg_2860, 862962_26_peg_2625, 862962_26_peg_2621, 862962_26_peg_2624, 862962_26_peg_3887, 862962_26_peg_2619, 862962_26_peg_2626, 862962_26_peg_2620, 862962_26_peg_2380, 862962_26_peg_58, 862962_26_peg_474, 862962_26_peg_21, 862962_26_peg_3668, 862962_26_peg_1330, 862962_26_peg_3490, 862962_26_peg_2054, 862962_26_peg_1333, 862962_26_peg_171, 862962_26_peg_1335, 862962_26_peg_1334, 862962_26_peg_3962, 862962_26_peg_1481, 862962_26_peg_3430

Subsystem: Cofactor and Prosthetic Group Biosynthesis